Transport, Inner Membrane in Achromobacter xylosoxidans (part 2 of 2)
Subsystem of Achromobacter xylosoxidans GCA_034424885.1 (cristalzucsd/Achromobacter_xylosoxidans), a genome-scale metabolic model of Achromobacter xylosoxidans. It holds 259 reactions and 215 genes.
The model file names no subsystems; reactions are grouped by the subsystem or pathway that their identifiers have in BiGG, VMH, KEGG or MetaCyc, so a group may be only a fragment of its pathway.

135. 2-Acyl-sn-glycero-3-phosphoethanolamine (n-C16:0) transporter via facilitated diffusion (periplasm) (2AGPE160tipp)
   2-Acyl-sn-glycero-3-phosphoethanolamine (n-C16:0) [periplasm] -> 2-Acyl-sn-glycero-3-phosphoethanolamine (n-C16:0) [cytoplasm]
   Genes: G_MDZ5689077__46__1

136. 2-Acyl-sn-glycero-3-phosphoethanolamine (n-C14:0) transporter via facilitated diffusion (periplasm) (2AGPE140tipp)
   2-Acyl-sn-glycero-3-phosphoethanolamine (n-C14:0) [periplasm] -> 2-Acyl-sn-glycero-3-phosphoethanolamine (n-C14:0) [cytoplasm]
   Genes: G_MDZ5689077__46__1

137. 2-Acyl-sn-glycero-3-phosphoglycerol (n-C16:0) transporter via facilitated diffusion (periplasm) (2AGPG160tipp)
   2-Acyl-sn-glycero-3-phosphoglycerol (n-C16:0) [periplasm] -> 2-Acyl-sn-glycero-3-phosphoglycerol (n-C16:0) [cytoplasm]
   Genes: G_MDZ5689077__46__1

138. 2-Acyl-sn-glycero-3-phosphoglycerol (n-C14:0) transporter via facilitated diffusion (periplasm) (2AGPG140tipp)
   2-Acyl-sn-glycero-3-phosphoglycerol (n-C14:0) [periplasm] -> 2-Acyl-sn-glycero-3-phosphoglycerol (n-C14:0) [cytoplasm]
   Genes: G_MDZ5689077__46__1

139. 2-Acyl-sn-glycero-3-phosphoglycerol (n-C18:1) transporter via facilitated diffusion (periplasm) (2AGPG181tipp)
   2-Acyl-sn-glycero-3-phosphoglycerol (n-C18:1) [periplasm] -> 2-Acyl-sn-glycero-3-phosphoglycerol (n-C18:1) [cytoplasm]
   Genes: G_MDZ5689077__46__1

140. 2-Acyl-sn-glycero-3-phosphoglycerol (n-C16:1) transporter via facilitated diffusion (periplasm) (2AGPG161tipp)
   2-Acyl-sn-glycero-3-phosphoglycerol (n-C16:1) [periplasm] -> 2-Acyl-sn-glycero-3-phosphoglycerol (n-C16:1) [cytoplasm]
   Genes: G_MDZ5689077__46__1

141. 2-Acyl-sn-glycero-3-phosphoglycerol (n-C14:1) transporter via facilitated diffusion (periplasm) (2AGPG141tipp)
   2-Acyl-sn-glycero-3-phosphoglycerol (n-C14:1) [periplasm] -> 2-Acyl-sn-glycero-3-phosphoglycerol (n-C14:1) [cytoplasm]
   Genes: G_MDZ5689077__46__1

142. 2-Acyl-sn-glycero-3-phosphoglycerol (n-C18:0) transporter via facilitated diffusion (periplasm) (2AGPG180tipp)
   2-Acyl-sn-glycero-3-phosphoglycerol (n-C18:0) [periplasm] -> 2-Acyl-sn-glycero-3-phosphoglycerol (n-C18:0) [cytoplasm]
   Genes: G_MDZ5689077__46__1

143. 2-Acyl-sn-glycero-3-phosphatidate (n-C12:0) transporter via facilitated diffusion (periplasm) (2AGPA120tipp)
   2-dodecanoyl-sn-glycerol 3-phosphate [periplasm] -> 2-dodecanoyl-sn-glycerol 3-phosphate [cytoplasm]
   Genes: G_MDZ5689077__46__1

144. 2-Acyl-sn-glycero-3-phosphoethanolamine (n-C12:0) transporter via facilitated diffusion (periplasm) (2AGPE120tipp)
   2-Acyl-sn-glycero-3-phosphoethanolamine (n-C12:0) [periplasm] -> 2-Acyl-sn-glycero-3-phosphoethanolamine (n-C12:0) [cytoplasm]
   Genes: G_MDZ5689077__46__1

145. Xanthosine transport via proton symport (periplasm) (XTSNt2rpp)
   H+ [periplasm] + Xanthosine [periplasm] <-> H+ [cytoplasm] + Xanthosine [cytoplasm]
   Genes: G_MDZ5686266__46__1

146. L-galactonate transport via proton symport (periplasm) (GALCTNLt2pp)
   H+ [periplasm] + L-Galactonate [periplasm] -> H+ [cytoplasm] + L-Galactonate [cytoplasm]
   Genes: G_MDZ5685096__46__1

147. D-galactonate transport via proton symport (periplasm) (GALCTNt2pp)
   H+ [periplasm] + D-Galactonate [periplasm] -> H+ [cytoplasm] + D-Galactonate [cytoplasm]
   Genes: G_MDZ5685096__46__1

148. D-glucarate transport via proton symport, reversible (periplasm) (GLCRt2rpp)
   H+ [periplasm] + D-Glucarate [periplasm] <-> H+ [cytoplasm] + D-Glucarate [cytoplasm]
   Genes: G_MDZ5685096__46__1

149. D-glycerate transport via proton symport, reversible (periplasm) (GLYCAt2rpp)
   H+ [periplasm] + (R)-Glycerate [periplasm] <-> H+ [cytoplasm] + (R)-Glycerate [cytoplasm]
   Genes: G_MDZ5685096__46__1 or G_MDZ5685096__46__1

150. D-galactarte transport via proton symport, reversible (periplasm) (GALCTt2rpp)
   H+ [periplasm] + D-Galactarate [periplasm] <-> H+ [cytoplasm] + D-Galactarate [cytoplasm]
   Genes: G_MDZ5685096__46__1

151. L-ascorbate transport via PEP:Pyr PTS (periplasm) (ASCBptspp)
   Phosphoenolpyruvate [cytoplasm] + L-Ascorbate [periplasm] -> L-ascorbate-6-phosphate [cytoplasm] + Pyruvate [cytoplasm]
   Genes: G_MDZ5687191__46__1

152. D-fructose transport via PEP:Pyr PTS (periplasm) (FRUptspp)
   Phosphoenolpyruvate [cytoplasm] + D-Fructose [periplasm] -> D-Fructose 1-phosphate [cytoplasm] + Pyruvate [cytoplasm]
   Genes: G_MDZ5687191__46__1 and G_MDZ5687190__46__1

153. 2-O-alpha-mannosyl-D-glycerate transport via PEP:Pyr PTS (periplasm) (MANGLYCptspp)
   Phosphoenolpyruvate [cytoplasm] + 2(alpha-D-Mannosyl)-D-glycerate [periplasm] -> 2(alpha-D-Mannosyl-6-phosphate)-D-glycerate [cytoplasm] + Pyruvate [cytoplasm]
   Genes: G_MDZ5683954__46__1 and G_MDZ5687191__46__1

154. Mannitol transport via PEP:Pyr PTS (periplasm) (MNLptspp)
   Phosphoenolpyruvate [cytoplasm] + D-Mannitol [periplasm] -> D-Mannitol 1-phosphate [cytoplasm] + Pyruvate [cytoplasm]
   Genes: G_MDZ5687191__46__1

155. D-glucose transport via PEP:Pyr PTS (periplasm) (GLCptspp)
   Phosphoenolpyruvate [cytoplasm] + D-Glucose [periplasm] -> D-Glucose 6-phosphate [cytoplasm] + Pyruvate [cytoplasm]
   Genes: G_MDZ5687191__46__1

156. N-acetylmuramate transport via PEP:Pyr PTS (periplasm) (ACMUMptspp)
   Phosphoenolpyruvate [cytoplasm] + N-Acetylmuramate [periplasm] -> N-acetylmuramate 6-phosphate [cytoplasm] + Pyruvate [cytoplasm]
   Genes: G_MDZ5687191__46__1

157. D-mannose transport via PEP:Pyr PTS (periplasm) (MANptspp)
   D-Mannose [periplasm] + Phosphoenolpyruvate [cytoplasm] -> D-Mannose 6-phosphate [cytoplasm] + Pyruvate [cytoplasm]
   Genes: G_MDZ5687191__46__1

158. Maltose transport via PEP:Pyr PTS (periplasm) (MALTptspp)
   Maltose [periplasm] + Phosphoenolpyruvate [cytoplasm] -> Maltose 6'-phosphate [cytoplasm] + Pyruvate [cytoplasm]
   Genes: G_MDZ5687191__46__1

159. Fructose transport via PEP:Pyr PTS (f6p generating) (periplasm) (FRUpts2pp)
   Phosphoenolpyruvate [cytoplasm] + D-Fructose [periplasm] -> D-Fructose 6-phosphate [cytoplasm] + Pyruvate [cytoplasm]
   Genes: G_MDZ5687191__46__1

160. D-glucosamine transport via PEP:Pyr PTS (periplasm) (GAMptspp)
   Phosphoenolpyruvate [cytoplasm] + D-Glucosamine [periplasm] -> D-Glucosamine 6-phosphate [cytoplasm] + Pyruvate [cytoplasm]
   Genes: G_MDZ5687191__46__1

161. 2-Deoxy-D-glucose transport via PEP:Pyr PTS (periplasm) (2DGLCptspp)
   Phosphoenolpyruvate [cytoplasm] + 2 Deoxy D glucose [periplasm] -> 2 Deoxy D glucose 6 phosphate [cytoplasm] + Pyruvate [cytoplasm]
   Genes: G_MDZ5687191__46__1

162. Arbutin transport via PEP:Pyr PTS (periplasm) (ARBTptspp)
   Phosphoenolpyruvate [cytoplasm] + Arbutin [periplasm] -> Arbutin 6-phosphate [cytoplasm] + Pyruvate [cytoplasm]
   Genes: G_MDZ5687191__46__1

163. 1,4-alpha-D-glucan transport via ABC system (periplasm) (14GLUCANabcpp)
   1,4-alpha-D-glucan [periplasm] + ATP [cytoplasm] + H2O [cytoplasm] -> H+ [cytoplasm] + ADP [cytoplasm] + Phosphate [cytoplasm] + 1,4-alpha-D-glucan [cytoplasm]
   Genes: G_MDZ5684494__46__1 and G_MDZ5684492__46__1

164. Sn-Glycerol 3-phosphate transport via ABC system (periplasm) (GLYC3Pabcpp), EC 3.6.3.20
   ATP [cytoplasm] + H2O [cytoplasm] + Glycerol 3-phosphate [periplasm] -> H+ [cytoplasm] + Glycerol 3-phosphate [cytoplasm] + ADP [cytoplasm] + Phosphate [cytoplasm]
   Genes: G_MDZ5684491__46__1 and G_MDZ5684494__46__1 and G_MDZ5684493__46__1 and G_MDZ5684492__46__1

165. Sn-glycerol-3-phosphoglycerol transport via ABC system (periplasm) (G3PGabcpp)
   ATP [cytoplasm] + H2O [cytoplasm] + Glycerophosphoglycerol [periplasm] -> Glycerophosphoglycerol [cytoplasm] + H+ [cytoplasm] + ADP [cytoplasm] + Phosphate [cytoplasm]
   Genes: G_MDZ5684491__46__1 and G_MDZ5684494__46__1 and G_MDZ5684493__46__1 and G_MDZ5684492__46__1

166. Sn-glycerol-3-phosphoethanolamine transport via ABC system (periplasm) (G3PIabcpp)
   ATP [cytoplasm] + H2O [cytoplasm] + Sn-Glycero-3-phospho-1-inositol [periplasm] -> H+ [cytoplasm] + ADP [cytoplasm] + Phosphate [cytoplasm] + Sn-Glycero-3-phospho-1-inositol [cytoplasm]
   Genes: G_MDZ5684491__46__1 and G_MDZ5684494__46__1 and G_MDZ5684493__46__1 and G_MDZ5684492__46__1

167. Sn-glycerol-3-phosphoserine transport via ABC system (periplasm) (G3PSabcpp)
   ATP [cytoplasm] + H2O [cytoplasm] + Glycerophosphoserine [periplasm] -> Glycerophosphoserine [cytoplasm] + H+ [cytoplasm] + ADP [cytoplasm] + Phosphate [cytoplasm]
   Genes: G_MDZ5684491__46__1 and G_MDZ5684494__46__1 and G_MDZ5684493__46__1 and G_MDZ5684492__46__1

168. Sn-Glycerol 2-phosphate transport via ABC system (periplasm) (GLYC2Pabcpp)
   ATP [cytoplasm] + Glycerol 2-phosphate [periplasm] + H2O [cytoplasm] -> H+ [cytoplasm] + ADP [cytoplasm] + Phosphate [cytoplasm] + Glycerol 2-phosphate [cytoplasm]
   Genes: G_MDZ5684491__46__1 and G_MDZ5684494__46__1 and G_MDZ5684493__46__1 and G_MDZ5684492__46__1

169. Transport of poly-?-1,6-N-acetyl-D-glucosamine (poly-?-1,6-N-acetyl-D-glucosamine synthase) (PUACGAMtr)
   Poly-?-1,6-N-acetyl-D-glucosamine [cytoplasm] -> Poly-?-1,6-N-acetyl-D-glucosamine [periplasm]
   Genes: G_MDZ5688991__46__1

170. Methylpshophonic acid abc transporter (MEPNabcpp)
   Methylphosphonic acid [periplasm] + ATP [cytoplasm] + H2O [cytoplasm] -> H+ [cytoplasm] + Methylphosphonic acid [cytoplasm] + ADP [cytoplasm] + Phosphate [cytoplasm]
   Genes: G_MDZ5687573__46__1 and G_MDZ5687575__46__1 and (G_MDZ5687574__46__1 or G_MDZ5687574__46__1)

171. F- efflux transport (Ftpp)
   Fluoride [cytoplasm] -> Fluoride [periplasm]
   Genes: G_MDZ5687148__46__1

172. Indole transport via proton symport, irreversible (periplasm) (INDOLEt2pp)
   H+ [cytoplasm] + Indole [cytoplasm] -> H+ [periplasm] + Indole [periplasm]
   Genes: G_MDZ5686471__46__1 and G_MDZ5686470__46__1 and G_MDZ5689567__46__1

173. L-aspartate transport via ABC system (periplasm) (ASPabcpp), EC 3.6.3.21
   ATP [cytoplasm] + L-Aspartate [periplasm] + H2O [cytoplasm] -> H+ [cytoplasm] + L-Aspartate [cytoplasm] + ADP [cytoplasm] + Phosphate [cytoplasm]
   Genes: (G_MDZ5686233__46__1 or G_MDZ5688493__46__1 or G_MDZ5687013__46__1) and (G_MDZ5686231__46__1 or G_MDZ5688495__46__1 or G_MDZ5687141__46__1 or G_MDZ5687542__46__1 or G_MDZ5685111__46__1 or G_MDZ5683929__46__1) and (G_MDZ5686232__46__1 or G_MDZ5688494__46__1 or G_MDZ5685167__46__1 or G_MDZ5684754__46__1) and G_MDZ5686234__46__1

174. L-glutamate transport via ABC system (periplasm) (GLUabcpp), EC 3.6.3.21
   ATP [cytoplasm] + H2O [cytoplasm] + L-Glutamate [periplasm] -> H+ [cytoplasm] + ADP [cytoplasm] + Phosphate [cytoplasm] + L-Glutamate [cytoplasm]
   Genes: G_MDZ5686233__46__1 and G_MDZ5686231__46__1 and G_MDZ5686232__46__1 and G_MDZ5686234__46__1

175. Na+/Propionate symporter (periplasm) (PPAt4pp)
   Sodium [periplasm] + Propionate (n-C3:0) [periplasm] -> Propionate (n-C3:0) [cytoplasm] + Sodium [cytoplasm]
   Genes: G_MDZ5684216__46__1

176. L-histidine transport via ABC system (periplasm) (HISabcpp), EC 3.6.3.21
   L-Histidine [periplasm] + ATP [cytoplasm] + H2O [cytoplasm] -> H+ [cytoplasm] + ADP [cytoplasm] + Phosphate [cytoplasm] + L-Histidine [cytoplasm]
   Genes: (G_MDZ5684195__46__1 and G_MDZ5688344__46__1) or G_MDZ5688343__46__1 or G_MDZ5688345__46__1

177. Deoxyinosine transport in via proton symport (periplasm) (DINSt2pp)
   Deoxyinosine [periplasm] + H+ [periplasm] -> H+ [cytoplasm] + Deoxyinosine [cytoplasm]
   Genes: G_MDZ5686783__46__1

178. D-xylose transport in via proton symport (periplasm) (XYLt2pp)
   H+ [periplasm] + D-Xylose [periplasm] -> H+ [cytoplasm] + D-Xylose [cytoplasm]
   Genes: G_MDZ5688313__46__1

179. Cyanate transport via proton symport (periplasm) (CYNTt2pp)
   H+ [periplasm] + Cyanate [periplasm] -> H+ [cytoplasm] + Cyanate [cytoplasm]
   Genes: G_MDZ5688192__46__1

180. 3-phenylpropionate transport via proton symport, reversible (periplasm) (PPPNt2rpp)
   Phenylpropanoate [periplasm] + H+ [periplasm] <-> H+ [cytoplasm] + Phenylpropanoate [cytoplasm]
   Genes: G_MDZ5686743__46__1

181. Shikimate transport in via proton symport (periplasm) (SKMt2pp)
   H+ [periplasm] + Shikimate [periplasm] -> H+ [cytoplasm] + Shikimate [cytoplasm]
   Genes: G_MDZ5688180__46__1

182. Manganese (Mn+2) transport in via proton symport (periplasm) (MNt2pp)
   H+ [periplasm] + Manganese [periplasm] -> H+ [cytoplasm] + Manganese [cytoplasm]
   Genes: G_MDZ5684202__46__1

183. 5-Dehydro-D-gluconate transport via proton symport, reversible (periplasm) (5DGLCNt2rpp)
   H+ [periplasm] + 5-Dehydro-D-gluconate [periplasm] <-> H+ [cytoplasm] + 5-Dehydro-D-gluconate [cytoplasm]
   Genes: G_MDZ5688394__46__1

184. D-gluconate transport via proton symport, reversible (periplasm) (GLCNt2rpp)
   H+ [periplasm] + D-Gluconate [periplasm] <-> H+ [cytoplasm] + D-Gluconate [cytoplasm]
   Genes: G_MDZ5688394__46__1

185. D-fructuronate transport via proton symport, reversible (periplasm) (FRUURt2rpp)
   H+ [periplasm] + D-Fructuronate [periplasm] <-> H+ [cytoplasm] + D-Fructuronate [cytoplasm]
   Genes: G_MDZ5688394__46__1

186. L-idonate transport via proton symport, reversible (periplasm) (IDONt2rpp), EC 3.6.3
   H+ [periplasm] + L-Idonate [periplasm] <-> H+ [cytoplasm] + L-Idonate [cytoplasm]
   Genes: G_MDZ5688394__46__1

187. Enterochelin transport (secretion) (FEENTERtpp)
   H+ [periplasm] + Enterochelin [cytoplasm] -> H+ [cytoplasm] + Enterochelin [periplasm]
   Genes: G_MDZ5688129__46__1

188. Thiol:disulfide reductase (DsbC) (TDSR1)
   Fused thiol:disulfide interchange protein (reduced) [cytoplasm] + Protein disulfide isomerase II (oxidized) [periplasm] -> Fused thiol:disulfide interchange protein (oxidized) [cytoplasm] + Protein disulfide isomerase II (reduced) [periplasm]
   Genes: G_MDZ5688048__46__1

189. L-glutamine transport via ABC system (periplasm) (GLNabcpp), EC 3.6.3.21
   ATP [cytoplasm] + L-Glutamine [periplasm] + H2O [cytoplasm] -> H+ [cytoplasm] + ADP [cytoplasm] + Phosphate [cytoplasm] + L-Glutamine [cytoplasm]
   Genes: G_MDZ5684554__46__1 and G_MDZ5684553__46__1 and G_MDZ5684555__46__1

190. L-carnitine/D-carnitine antiporter (periplasm) (CRNt8pp)
   L-Carnitine [periplasm] + D-Carnitine [cytoplasm] -> D-Carnitine [periplasm] + L-Carnitine [cytoplasm]
   Genes: G_MDZ5683807__46__1

191. Carnitine/butyrobetaine antiporter (periplasm) (CRNt7pp)
   Gamma-butyrobetaine [cytoplasm] + L-Carnitine [periplasm] -> Gamma-butyrobetaine [periplasm] + L-Carnitine [cytoplasm]
   Genes: G_MDZ5683807__46__1

192. Coprogen transport via ABC system (periplasm) (CPGNabcpp)
   ATP [cytoplasm] + H2O [cytoplasm] + Coprogen [periplasm] -> H+ [cytoplasm] + ADP [cytoplasm] + Phosphate [cytoplasm] + Coprogen [cytoplasm]
   Genes: G_MDZ5688324__46__1 and G_MDZ5689117__46__1

193. Orotate transport via proton symport (2 H) (periplasm) (OROTt2_2pp)
   2 H+ [periplasm] + Orotate [periplasm] -> 2 H+ [cytoplasm] + Orotate [cytoplasm]
   Genes: G_MDZ5687224__46__1

194. Chitobiose transport via PEP:Pyr PTS (periplasm) (CHTBSptspp)
   N,N'-diacetylchitobiose [periplasm] + Phosphoenolpyruvate [cytoplasm] -> Diacetylchitobiose-6-phosphate [cytoplasm] + Pyruvate [cytoplasm]
   Genes: G_MDZ5687191__46__1 and G_MDZ5688186__46__1

195. Cellobiose transport via PEPPyr PTS (CELBpts)
   Phosphoenolpyruvate [cytoplasm] + Cellobiose [extracellular] -> 6-Phospho-beta-D-glucosyl-(1,4)-D-glucose [cytoplasm] + Pyruvate [cytoplasm]
   Genes: G_MDZ5687191__46__1 and G_MDZ5688186__46__1

196. L-xylulose transport in via proton symport (periplasm) (XYLUt2pp)
   H+ [periplasm] + L-Xylulose [periplasm] -> H+ [cytoplasm] + L-Xylulose [cytoplasm]
   Genes: G_MDZ5685682__46__1 and G_MDZ5687167__46__1 and G_MDZ5687166__46__1

197. D-xylose transport via ABC system (periplasm) (XYLabcpp)
   ATP [cytoplasm] + D-Xylose [periplasm] + H2O [cytoplasm] -> H+ [cytoplasm] + ADP [cytoplasm] + Phosphate [cytoplasm] + D-Xylose [cytoplasm]
   Genes: G_MDZ5686526__46__1 and G_MDZ5686525__46__1 and G_MDZ5686524__46__1

198. D-allose transport via ABC system (periplasm) (ALLabcpp)
   D-Allose [periplasm] + ATP [cytoplasm] + H2O [cytoplasm] -> H+ [cytoplasm] + D-Allose [cytoplasm] + ADP [cytoplasm] + Phosphate [cytoplasm]
   Genes: G_MDZ5686525__46__1

199. D-ribose transport via ABC system (periplasm) (RIBabcpp), EC 3.6.3.17
   ATP [cytoplasm] + D-Ribose [periplasm] + H2O [cytoplasm] -> H+ [cytoplasm] + D-Ribose [cytoplasm] + ADP [cytoplasm] + Phosphate [cytoplasm]
   Genes: G_MDZ5686524__46__1 and G_MDZ5686525__46__1

200. D-galactose transport via ABC system (periplasm) (GALabcpp), EC 3.6.3.17
   D-Galactose [periplasm] + ATP [cytoplasm] + H2O [cytoplasm] -> H+ [cytoplasm] + ADP [cytoplasm] + Phosphate [cytoplasm] + D-Galactose [cytoplasm]
   Genes: G_MDZ5686524__46__1 and G_MDZ5686525__46__1

201. Arsenite efflux via ATP hydrolysis (periplasm) (ASO3t8pp), EC 3.6.3.16
   Arsenite [cytoplasm] + ATP [cytoplasm] + H2O [cytoplasm] -> H+ [cytoplasm] + ADP [cytoplasm] + Phosphate [cytoplasm] + Arsenite [periplasm]
   Genes: G_MDZ5687261__46__1

202. D-glucose transport via ABC system (periplasm) (GLCabcpp), EC 3.6.3.17
   ATP [cytoplasm] + H2O [cytoplasm] + D-Glucose [periplasm] -> H+ [cytoplasm] + ADP [cytoplasm] + Phosphate [cytoplasm] + D-Glucose [cytoplasm]
   Genes: G_MDZ5686525__46__1 and G_MDZ5686524__46__1

203. Autoinducer-2 ABC transporter (AI2abcpp)
   (2R,4S)-2-methyl-2,3,3,4-tetrahydroxytetrahydrofuran [periplasm] + ATP [cytoplasm] + H2O [cytoplasm] -> H+ [cytoplasm] + (2R,4S)-2-methyl-2,3,3,4-tetrahydroxytetrahydrofuran [cytoplasm] + ADP [cytoplasm] + Phosphate [cytoplasm]
   Genes: G_MDZ5686525__46__1

204. Na+/Proline-L symporter (periplasm) (PROt4pp)
   Sodium [periplasm] + L-Proline [periplasm] -> L-Proline [cytoplasm] + Sodium [cytoplasm]
   Genes: G_MDZ5686035__46__1

205. Guanosine transport out via proton antiport (periplasm) (GSNt3pp)
   H+ [periplasm] + Guanosine [cytoplasm] -> H+ [cytoplasm] + Guanosine [periplasm]
   Genes: G_MDZ5689820__46__1

206. Deoxyuridine transport in via proton symport (periplasm) (DURIt2pp)
   H+ [periplasm] + Deoxyuridine [periplasm] -> Deoxyuridine [cytoplasm] + H+ [cytoplasm]
   Genes: G_MDZ5685396__46__1

207. Adenosylcobalamin transport via ABC system (periplasm) (ADOCBLabcpp)
   ATP [cytoplasm] + Adenosylcobalamin [periplasm] + H2O [cytoplasm] -> Adenosylcobalamin [cytoplasm] + H+ [cytoplasm] + ADP [cytoplasm] + Phosphate [cytoplasm]
   Genes: G_MDZ5688324__46__1 and G_MDZ5688323__46__1

208. Thiamine transport via ABC system (periplasm) (THMabcpp)
   ATP [cytoplasm] + H2O [cytoplasm] + Thiamin [periplasm] -> H+ [cytoplasm] + ADP [cytoplasm] + Phosphate [cytoplasm] + Thiamin [cytoplasm]
   Genes: G_MDZ5686256__46__1

209. 3-hydroxycinnamic acid transport via proton symport, reversible (periplasm) (HCINNMt2rpp)
   H+ [periplasm] + 3-hydroxycinnamic acid [periplasm] <-> H+ [cytoplasm] + 3-hydroxycinnamic acid [cytoplasm]
   Genes: G_MDZ5684817__46__1

210. 3-(3-hydroxyphenyl)propionate transport via proton symport, reversible (periplasm) (HPPPNt2rpp)
   H+ [periplasm] + 3-(3-hydroxy-phenyl)propionate [periplasm] <-> H+ [cytoplasm] + 3-(3-hydroxy-phenyl)propionate [cytoplasm]
   Genes: G_MDZ5684817__46__1

211. Aerobactin transport via ABC system (periplasm) (ARBTNabcpp)
   ATP [cytoplasm] + Aerobactin [periplasm] + H2O [cytoplasm] -> H+ [cytoplasm] + ADP [cytoplasm] + Phosphate [cytoplasm] + Aerobactin [cytoplasm]
   Genes: G_MDZ5688324__46__1 or G_MDZ5689117__46__1

212. Allantoin transport in via proton symport (periplasm) (ALLTNt2rpp)
   H+ [periplasm] + Allantoin [periplasm] <-> H+ [cytoplasm] + Allantoin [cytoplasm]
   Genes: G_MDZ5689793__46__1

213. Ethanesulfonate transport via ABC system (periplasm) (ETHSO3abcpp)
   ATP [cytoplasm] + H2O [cytoplasm] + Ethanesulfonate [periplasm] -> H+ [cytoplasm] + ADP [cytoplasm] + Phosphate [cytoplasm] + Ethanesulfonate [cytoplasm]
   Genes: G_MDZ5685973__46__1 and G_MDZ5685978__46__1 and G_MDZ5685980__46__1

214. Maltotetraose transport via ABC system (periplasm) (MALTTTRabcpp), EC 3.6.3
   Maltotetraose [periplasm] + ATP [cytoplasm] + H2O [cytoplasm] -> H+ [cytoplasm] + ADP [cytoplasm] + Phosphate [cytoplasm] + Maltotetraose [cytoplasm]
   Genes: G_MDZ5686284__46__1 and G_MDZ5688090__46__1 and G_MDZ5688089__46__1 and G_MDZ5689442__46__1 and G_MDZ5689440__46__1 and G_MDZ5683773__46__1 and G_MDZ5685853__46__1 and G_MDZ5688663__46__1 and G_MDZ5687134__46__1 and G_MDZ5684773__46__1 and G_MDZ5684615__46__1 and G_MDZ5689378__46__1 and G_MDZ5684798__46__1 and G_MDZ5684784__46__1 and G_MDZ5685152__46__1 and G_MDZ5685153__46__1

215. Maltotriose transport via ABC system (periplasm) (MALTTRabcpp), EC 3.6.3
   ATP [cytoplasm] + Maltotriose [periplasm] + H2O [cytoplasm] -> H+ [cytoplasm] + ADP [cytoplasm] + Phosphate [cytoplasm] + Maltotriose [cytoplasm]
   Genes: G_MDZ5686284__46__1 and G_MDZ5688090__46__1 and G_MDZ5688089__46__1 and G_MDZ5689442__46__1 and G_MDZ5689440__46__1 and G_MDZ5683773__46__1 and G_MDZ5685853__46__1 and G_MDZ5688663__46__1 and G_MDZ5687134__46__1 and G_MDZ5684773__46__1 and G_MDZ5684615__46__1 and G_MDZ5689378__46__1 and G_MDZ5684798__46__1 and G_MDZ5684784__46__1 and G_MDZ5685152__46__1 and G_MDZ5685153__46__1

216. Maltohexaose transport via ABC system (periplasm) (MALTHXabcpp)
   ATP [cytoplasm] + H2O [cytoplasm] + Maltohexaose [periplasm] -> H+ [cytoplasm] + ADP [cytoplasm] + Phosphate [cytoplasm] + Maltohexaose [cytoplasm]
   Genes: G_MDZ5686284__46__1 and G_MDZ5688090__46__1 and G_MDZ5688089__46__1 and G_MDZ5689442__46__1 and G_MDZ5689440__46__1 and G_MDZ5683773__46__1 and G_MDZ5685853__46__1 and G_MDZ5688663__46__1 and G_MDZ5687134__46__1 and G_MDZ5684773__46__1 and G_MDZ5684615__46__1 and G_MDZ5689378__46__1 and G_MDZ5684798__46__1 and G_MDZ5684784__46__1 and G_MDZ5685152__46__1 and G_MDZ5685153__46__1

217. Maltose transport via ABC system (periplasm) (MALTabcpp), EC 3.6.3.19
   Maltose [periplasm] + ATP [cytoplasm] + H2O [cytoplasm] -> H+ [cytoplasm] + Maltose [cytoplasm] + ADP [cytoplasm] + Phosphate [cytoplasm]
   Genes: G_MDZ5686284__46__1 and G_MDZ5688090__46__1 and G_MDZ5688089__46__1 and G_MDZ5689442__46__1 and G_MDZ5689440__46__1 and G_MDZ5683773__46__1 and G_MDZ5685853__46__1 and G_MDZ5688663__46__1 and G_MDZ5687134__46__1 and G_MDZ5684773__46__1 and G_MDZ5684615__46__1 and G_MDZ5689378__46__1 and G_MDZ5684798__46__1 and G_MDZ5684784__46__1 and G_MDZ5685152__46__1 and G_MDZ5685153__46__1

218. Sulfoacetate transport via ABC system (periplasm) (SULFACabcpp)
   ATP [cytoplasm] + Sulfoacetate [periplasm] + H2O [cytoplasm] -> H+ [cytoplasm] + Sulfoacetate [cytoplasm] + ADP [cytoplasm] + Phosphate [cytoplasm]
   Genes: (G_MDZ5685973__46__1 and G_MDZ5685978__46__1 and G_MDZ5685980__46__1) or G_MDZ5684771__46__1 or G_MDZ5684772__46__1

219. Methanesulfonate transport via ABC system (periplasm) (MSO3abcpp)
   ATP [cytoplasm] + H2O [cytoplasm] + Methanesulfonate [periplasm] -> H+ [cytoplasm] + ADP [cytoplasm] + Phosphate [cytoplasm] + Methanesulfonate [cytoplasm]
   Genes: (G_MDZ5685973__46__1 and G_MDZ5685978__46__1 and G_MDZ5685980__46__1) or G_MDZ5684772__46__1 or G_MDZ5684771__46__1

220. D-alanyl-D-alanine (DalaDala) transport via ABC system (periplasm) (ALAALAabcpp)
   D-Alanyl-D-alanine [periplasm] + ATP [cytoplasm] + H2O [cytoplasm] -> H+ [cytoplasm] + ADP [cytoplasm] + Phosphate [cytoplasm] + D-Alanyl-D-alanine [cytoplasm]

221. D-alanine transport in via proton symport (periplasm) (DALAt2pp)
   H+ [periplasm] + D-Alanine [periplasm] -> H+ [cytoplasm] + D-Alanine [cytoplasm]

222. L-threonine transport via ABC system (periplasm) (THRabcpp)
   ATP [cytoplasm] + L-Threonine [periplasm] + H2O [cytoplasm] -> L-Threonine [cytoplasm] + H+ [cytoplasm] + ADP [cytoplasm] + Phosphate [cytoplasm]
   Genes: (G_MDZ5686078__46__1 or G_MDZ5684483__46__1 or G_MDZ5684483__46__1 or G_MDZ5684565__46__1 or G_MDZ5684211__46__1 or G_MDZ5689321__46__1 or G_MDZ5688285__46__1) and (G_MDZ5684484__46__1 or G_MDZ5684566__46__1 or G_MDZ5684212__46__1 or G_MDZ5686510__46__1 or G_MDZ5689322__46__1 or G_MDZ5688286__46__1) and (G_MDZ5684485__46__1 or G_MDZ5684213__46__1 or G_MDZ5689323__46__1) and (G_MDZ5684486__46__1 or G_MDZ5684214__46__1 or G_MDZ5689324__46__1) and (G_MDZ5684487__46__1 or G_MDZ5684499__46__1)

223. L-threonine efflux transport via proton antiport (periplasm) (THRt2pp)
   L-Threonine [cytoplasm] + H+ [periplasm] -> H+ [cytoplasm] + L-Threonine [periplasm]
   Genes: G_MDZ5688254__46__1

224. L-threonine reversible transport via proton symport (periplasm) (THRt2rpp)
   H+ [periplasm] + L-Threonine [periplasm] -> L-Threonine [cytoplasm] + H+ [cytoplasm]
   Genes: G_MDZ5687941__46__1 or G_MDZ5687393__46__1

225. L-threonine  via sodium symport (periplasm) (THRt4pp)
   Sodium [periplasm] + L-Threonine [periplasm] -> L-Threonine [cytoplasm] + Sodium [cytoplasm]
   Genes: G_MDZ5684632__46__1

226. Choline transport via ABC system (periplasm) (CHLabcpp)
   ATP [cytoplasm] + Choline [periplasm] + H2O [cytoplasm] -> H+ [cytoplasm] + Choline [cytoplasm] + ADP [cytoplasm] + Phosphate [cytoplasm]
   Genes: G_MDZ5686517__46__1 and G_MDZ5686518__46__1 and G_MDZ5686519__46__1

227. Choline transport via proton antiport (periplasm) (CHLt3pp)
   H+ [periplasm] + Choline [cytoplasm] -> H+ [cytoplasm] + Choline [periplasm]
   Genes: G_MDZ5683691__46__1

228. Choline transport via proton symport (periplasm) (CHLt2pp)
   H+ [periplasm] + Choline [periplasm] -> H+ [cytoplasm] + Choline [cytoplasm]
   Genes: G_MDZ5683807__46__1

229. Formate transport via diffusion (cytoplasm to periplasm) (FORtppi)
   Formate [cytoplasm] -> Formate [periplasm]

230. Formate transport via proton symport (uptake only, periplasm) (FORt2pp)
   H+ [periplasm] + Formate [periplasm] -> H+ [cytoplasm] + Formate [cytoplasm]
   Genes: G_MDZ5687736__46__1

231. L-leucine transport via ABC system (periplasm) (LEUabcpp)
   ATP [cytoplasm] + H2O [cytoplasm] + L-Leucine [periplasm] -> H+ [cytoplasm] + ADP [cytoplasm] + Phosphate [cytoplasm] + L-Leucine [cytoplasm]
   Genes: (G_MDZ5686078__46__1 or G_MDZ5684483__46__1 or G_MDZ5684483__46__1 or G_MDZ5684565__46__1 or G_MDZ5684211__46__1 or G_MDZ5689321__46__1 or G_MDZ5688285__46__1) and (G_MDZ5684484__46__1 or G_MDZ5684566__46__1 or G_MDZ5684212__46__1 or G_MDZ5686510__46__1 or G_MDZ5689322__46__1 or G_MDZ5688286__46__1) and (G_MDZ5684485__46__1 or G_MDZ5684213__46__1 or G_MDZ5689323__46__1) and (G_MDZ5684486__46__1 or G_MDZ5684214__46__1 or G_MDZ5689324__46__1) and (G_MDZ5684487__46__1 or G_MDZ5684499__46__1)

232. L-leucine transport out via proton antiport (periplasm) (LEUt3pp)
   H+ [periplasm] + L-Leucine [cytoplasm] -> H+ [cytoplasm] + L-Leucine [periplasm]
   Genes: G_MDZ5687279__46__1

233. L-methionine transport via ABC system (periplasm) (METabcpp)
   ATP [cytoplasm] + L-Methionine [periplasm] + H2O [cytoplasm] -> H+ [cytoplasm] + ADP [cytoplasm] + L-Methionine [cytoplasm] + Phosphate [cytoplasm]
   Genes: ((G_MDZ5685982__46__1 or G_MDZ5685974__46__1 or G_MDZ5684279__46__1 or G_MDZ5684467__46__1 or G_MDZ5686801__46__1 or G_MDZ5688265__46__1 or G_MDZ5683967__46__1) and (G_MDZ5685976__46__1 or G_MDZ5684277__46__1 or G_MDZ5684277__46__1)) or G_MDZ5685975__46__1 or G_MDZ5684278__46__1 or G_MDZ5686799__46__1

234. L-methionine tranport out via proton antiport (periplasm) (METt3pp)
   H+ [periplasm] + L-Methionine [cytoplasm] -> H+ [cytoplasm] + L-Methionine [periplasm]
   Genes: G_MDZ5687279__46__1

235. L-serine via sodium symport (periplasm) (SERt4pp)
   Sodium [periplasm] + L-Serine [periplasm] -> L-Serine [cytoplasm] + Sodium [cytoplasm]

236. L-serine export via facilitated transport (SERtpp)
   L-Serine [cytoplasm] -> L-Serine [periplasm]
   Genes: G_MDZ5686236__46__1

237. L-serine reversible transport via proton symport (periplasm) (SERt2rpp)
   H+ [periplasm] + L-Serine [periplasm] -> H+ [cytoplasm] + L-Serine [cytoplasm]

238. Glycine betaine transport via ABC system (periplasm) (GLYBabcpp)
   ATP [cytoplasm] + H2O [cytoplasm] + Glycine betaine [periplasm] -> H+ [cytoplasm] + Glycine betaine [cytoplasm] + ADP [cytoplasm] + Phosphate [cytoplasm]
   Genes: G_MDZ5686518__46__1

239. Glycine betaine transport via proton antiport (periplasm) (GLYBt3pp)
   Glycine betaine [cytoplasm] + H+ [periplasm] -> H+ [cytoplasm] + Glycine betaine [periplasm]
   Genes: G_MDZ5686518__46__1

240. Glycine betaine transport via proton symport (periplasm) (GLYBt2pp)
   H+ [periplasm] + Glycine betaine [periplasm] -> H+ [cytoplasm] + Glycine betaine [cytoplasm]
   Genes: G_MDZ5683807__46__1

241. L-cysteine export via facilitated transport (CYStpp)
   L-Cysteine [cytoplasm] -> L-Cysteine [periplasm]
   Genes: G_MDZ5686236__46__1 or G_MDZ5683988__46__1 or G_MDZ5688444__46__1 or G_MDZ5688146__46__1 or G_MDZ5688793__46__1 or G_MDZ5685930__46__1 or G_MDZ5688751__46__1 or G_MDZ5686834__46__1 or G_MDZ5687279__46__1 or G_MDZ5688257__46__1 or G_MDZ5683915__46__1 or G_MDZ5683915__46__1

242. L-cysteine uptake via ABC system (periplasm) (CYSabcpp), EC 3.6.3.21
   ATP [cytoplasm] + L-Cysteine [periplasm] + H2O [cytoplasm] -> H+ [cytoplasm] + ADP [cytoplasm] + Phosphate [cytoplasm] + L-Cysteine [cytoplasm]
   Genes: G_MDZ5685842__46__1 and G_MDZ5688343__46__1 and G_MDZ5688344__46__1

243. L-cysteine export via ABC system (cytoplasm to periplasm) (CYSabc2pp), EC 3.6.3.21
   L-Cysteine [cytoplasm] + ATP [cytoplasm] + H2O [cytoplasm] -> H+ [cytoplasm] + ADP [cytoplasm] + Phosphate [cytoplasm] + L-Cysteine [periplasm]
   Genes: G_MDZ5688155__46__1 and G_MDZ5683942__46__1

244. Uracil transport in via proton symport (periplasm) (URAt2pp)
   H+ [periplasm] + Uracil [periplasm] -> H+ [cytoplasm] + Uracil [cytoplasm]
   Genes: G_MDZ5684802__46__1 or G_MDZ5684802__46__1

245. Uracil export via facillitated diffusion (periplasm) (URAtpp)
   Uracil [cytoplasm] -> Uracil [periplasm]

246. Glutathione export via ABC system (cytoplasm to periplasm) (GTHRDabc2pp)
   Reduced glutathione [cytoplasm] + ATP [cytoplasm] + H2O [cytoplasm] -> H+ [cytoplasm] + ADP [cytoplasm] + Phosphate [cytoplasm] + Reduced glutathione [periplasm]
   Genes: G_MDZ5683941__46__1 and (G_MDZ5683942__46__1 or G_MDZ5683942__46__1)

247. Reduced glutathione via ABC system (periplasm) (GTHRDabcpp)
   ATP [cytoplasm] + H2O [cytoplasm] + Reduced glutathione [periplasm] -> H+ [cytoplasm] + Reduced glutathione [cytoplasm] + ADP [cytoplasm] + Phosphate [cytoplasm]
   Genes: G_MDZ5686198__46__1 and G_MDZ5686197__46__1 and (G_MDZ5686195__46__1 or G_MDZ5686195__46__1 or G_MDZ5686195__46__1 or G_MDZ5686460__46__1) and G_MDZ5686196__46__1

248. L-lysine transport out via proton antiport (cytoplasm to periplasm) (LYSt3pp)
   H+ [periplasm] + L-Lysine [cytoplasm] -> H+ [cytoplasm] + L-Lysine [periplasm]
   Genes: G_MDZ5684875__46__1 or G_MDZ5683988__46__1 or G_MDZ5688444__46__1 or G_MDZ5688146__46__1 or G_MDZ5688793__46__1 or G_MDZ5685930__46__1 or G_MDZ5688751__46__1 or G_MDZ5686834__46__1 or G_MDZ5687279__46__1 or G_MDZ5688257__46__1 or G_MDZ5683915__46__1 or G_MDZ5683915__46__1

249. L-lysine transport in via proton symport (periplasm) (LYSt2pp)
   H+ [periplasm] + L-Lysine [periplasm] -> H+ [cytoplasm] + L-Lysine [cytoplasm]
   Genes: G_MDZ5684538__46__1 or G_MDZ5689334__46__1

250. L-lysine transport via ABC system (periplasm) (LYSabcpp), EC 3.6.3.21
   ATP [cytoplasm] + H2O [cytoplasm] + L-Lysine [periplasm] -> H+ [cytoplasm] + ADP [cytoplasm] + Phosphate [cytoplasm] + L-Lysine [cytoplasm]
   Genes: G_MDZ5684195__46__1 and G_MDZ5688344__46__1 and G_MDZ5688343__46__1

251. L-arginine transport out via proton antiport (cytoplasm to periplasm) (ARGt3pp)
   L-Arginine [cytoplasm] + H+ [periplasm] -> H+ [cytoplasm] + L-Arginine [periplasm]
   Genes: G_MDZ5684875__46__1 or G_MDZ5683988__46__1

252. L-arginine transport via ABC system (periplasm) (ARGabcpp), EC 3.6.3.21
   ATP [cytoplasm] + H2O [cytoplasm] + L-Arginine [periplasm] -> H+ [cytoplasm] + L-Arginine [cytoplasm] + ADP [cytoplasm] + Phosphate [cytoplasm]
   Genes: (G_MDZ5687348__46__1 and G_MDZ5688344__46__1 and G_MDZ5688343__46__1) or (G_MDZ5684195__46__1 and G_MDZ5688344__46__1 and G_MDZ5689119__46__1 and G_MDZ5687348__46__1 and G_MDZ5689118__46__1)

253. Arginine/agmatine antiport (periplasm) (ARGAGMt7pp)
   Agmatine [cytoplasm] + L-Arginine [periplasm] <-> L-Arginine [cytoplasm] + Agmatine [periplasm]
   Genes: G_MDZ5684385__46__1

254. Spermidine transport out via proton antiport (periplasm) (SPMDt3pp)
   H+ [periplasm] + Spermidine [cytoplasm] -> H+ [cytoplasm] + Spermidine [periplasm]
   Genes: G_MDZ5683691__46__1

255. Spermidine transport via ABC system (periplasm) (SPMDabcpp), EC 3.6.3.31
   ATP [cytoplasm] + Spermidine [periplasm] + H2O [cytoplasm] -> H+ [cytoplasm] + ADP [cytoplasm] + Phosphate [cytoplasm] + Spermidine [cytoplasm]
   Genes: (G_MDZ5689635__46__1 and G_MDZ5689632__46__1 and G_MDZ5684898__46__1 and G_MDZ5689633__46__1) or G_MDZ5684897__46__1

256. Glycine transport via facillitated diffusion (GLYtpp)
   Glycine [cytoplasm] <-> Glycine [periplasm]
   Genes: G_MDZ5684153__46__1

257. Glycine transport in via proton symport (periplasm) (GLYt2pp)
   H+ [periplasm] + Glycine [periplasm] -> H+ [cytoplasm] + Glycine [cytoplasm]
   Genes: G_MDZ5683807__46__1

258. Inosine transport in via proton symport (periplasm) (INSt2pp)
   H+ [periplasm] + Inosine [periplasm] -> H+ [cytoplasm] + Inosine [cytoplasm]
   Genes: G_MDZ5686265__46__1 and G_MDZ5686268__46__1

259. Inosine transport out via proton antiport (perisplasm) (INSt3pp)
   H+ [periplasm] + Inosine [cytoplasm] -> H+ [cytoplasm] + Inosine [periplasm]
   Genes: G_MDZ5689820__46__1